Keratan sulfate biosynthesis in an organism or community that the file does not name
Subsystem of workspaceWorkingMsiModel25Aug (franciscozorrilla/Chalmers-iGEM2018), a genome-scale metabolic model of an organism or community that the file does not name. It holds 59 reactions.

- m01592c + m02323g => m01590c + m02201g. HMR_7335 (EC 2.4.99.6), no gene assigned.
- m02201g + m03111c => m02212g + m03106c. HMR_7336, no gene assigned.
- m02212g + m03107c => m02223g + m03106c. HMR_7337, no gene assigned.
- m02223g + m03111c => m02231g + m03106c. HMR_7338, no gene assigned.
- m02231g + m02682c => m02232g + m02681c. HMR_7339 (EC 2.8.2.-), no gene assigned.
- m02232g + m03107c => m02233g + m03106c. HMR_7340, no gene assigned.
- m02233g + m03111c => m02234g + m03106c. HMR_7341, no gene assigned.
- m02234g + m02682c => m02235g + m02681c. HMR_7342 (EC 2.8.2.-), no gene assigned.
- m02235g + m03107c => m02236g + m03106c. HMR_7343, no gene assigned.
- m02236g + m03111c => m02202g + m03106c. HMR_7344, no gene assigned.
- m02202g + m02682c => m02203g + m02681c. HMR_7345 (EC 2.8.2.-), no gene assigned.
- m02203g + m03107c => m02204g + m03106c. HMR_7346, no gene assigned.
- m02204g + m03111c => m02205g + m03106c. HMR_7347, no gene assigned.
- m02205g + m02682c => m02206g + m02681c. HMR_7348 (EC 2.8.2.-), no gene assigned.
- m02206g + m03107c => m02207g + m03106c. HMR_7349, no gene assigned.
- m02207g + m03111c => m02208g + m03106c. HMR_7350, no gene assigned.
- m02208g + m02682c => m02209g + m02681c. HMR_7351 (EC 2.8.2.-), no gene assigned.
- m02209g + m03107c => m02210g + m03106c. HMR_7352, no gene assigned.
- m02210g + m03111c => m02211g + m03106c. HMR_7353, no gene assigned.
- m02211g + m02682c => m02213g + m02681c. HMR_7354 (EC 2.8.2.-), no gene assigned.
- m02213g + m03107c => m02214g + m03106c. HMR_7355, no gene assigned.
- m02214g + m03111c => m02215g + m03106c. HMR_7356, no gene assigned.
- m02215g + m02682c => m02216g + m02681c. HMR_7357 (EC 2.8.2.-), no gene assigned.
- m02216g + m03107c => m02217g + m03106c. HMR_7358, no gene assigned.
- m02217g + m03111c => m02218g + m03106c. HMR_7359, no gene assigned.
- m02218g + m02682c => m02219g + m02681c. HMR_7360 (EC 2.8.2.-), no gene assigned.
- m02219g + m03107c => m02220g + m03106c. HMR_7361, no gene assigned.
- m02220g + m03111c => m02221g + m03106c. HMR_7362, no gene assigned.
- m02221g + m02682c => m02222g + m02681c. HMR_7363 (EC 2.8.2.-), no gene assigned.
- m02222g + m03107c => m02224g + m03106c. HMR_7364, no gene assigned.
- m02224g + m03111c => m02225g + m03106c. HMR_7365, no gene assigned.
- m02225g + m02682c => m02226g + m02681c. HMR_7366 (EC 2.8.2.-), no gene assigned.
- m02226g + m03107c => m02227g + m03106c. HMR_7367, no gene assigned.
- m02227g + m03111c => m02228g + m03106c. HMR_7368, no gene assigned.
- m02228g + m02682c => m02229g + m02681c. HMR_7369 (EC 2.8.2.-), no gene assigned.
- m02229g + m03107c => m02230g + m03106c. HMR_7370, no gene assigned.
- m02230g + m02682c => m02278g + m02681c. HMR_7371 (EC 2.8.2.17, 2.8.2.21), no gene assigned.
- m01592c + m01607g => m01590c + m02304g. HMR_7442 (EC 2.4.99.4), no gene assigned.
- m02304g + m03107c => m02306g + m03106c. HMR_7443, no gene assigned.
- m02306g + m03111c => m02307g + m03106c. HMR_7444, no gene assigned.
- m02307g + m03107c => m02308g + m03106c. HMR_7445, no gene assigned.
- m02308g + m03111c => m02309g + m03106c. HMR_7446, no gene assigned.
- m02309g + m02682c => m02310g + m02681c. HMR_7447 (EC 2.8.2.-), no gene assigned.
- m02310g + m03107c => m02311g + m03106c. HMR_7448, no gene assigned.
- m02311g + m03111c => m02312g + m03106c. HMR_7449, no gene assigned.
- m02312g + m02682c => m02313g + m02681c. HMR_7450 (EC 2.8.2.-), no gene assigned.
- m02313g + m03107c => m02305g + m03106c. HMR_7451, no gene assigned.
- m02305g + m02682c => m02288g + m02681c. HMR_7452 (EC 2.8.2.17, 2.8.2.21), no gene assigned.
- m01609g + 2 m03107c => m02289g + 2 m03106c. HMR_7471, no gene assigned.
- m01592c + m02289g => m01590c + m02291g. HMR_7472 (EC 2.4.99.4), no gene assigned.
- m02291g + m03111c => m02292g + m03106c. HMR_7473, no gene assigned.
- m02292g + m03107c => m02293g + m03106c. HMR_7474, no gene assigned.
- m02293g + m03111c => m02294g + m03106c. HMR_7475, no gene assigned.
- m02294g + m02682c => m02295g + m02681c. HMR_7476 (EC 2.8.2.-), no gene assigned.
- m02295g + m03107c => m02296g + m03106c. HMR_7477, no gene assigned.
- m02296g + m03111c => m02297g + m03106c. HMR_7478, no gene assigned.
- m02297g + m02682c => m02298g + m02681c. HMR_7479 (EC 2.8.2.-), no gene assigned.
- m02298g + m03107c => m02290g + m03106c. HMR_7480, no gene assigned.
- m02290g + m02682c => m02303g + m02681c. HMR_7481 (EC 2.8.2.17, 2.8.2.21), no gene assigned.